# Methane metabolism - Treponema pallidum subsp. pallidum DAL-1
KEGG pathway tpu00680
Organism: Treponema pallidum subsp. pallidum DAL-1 (Prokaryotes > Bacteria > Spirochaetota > Treponema)
The steps and any description are KEGG's general ones. This genome's genes are matched to them by orthology.
Class: Metabolism > Energy metabolism

[Formaldehyde assimilation, ribulose monophosphate pathway (module M00345, partly present)]
1) D-Ribulose 5-phosphate + Formaldehyde => D-arabino-Hex-3-ulose 6-phosphate. Reaction R05338. No gene is listed for this step.
2) D-arabino-Hex-3-ulose 6-phosphate => D-Fructose 6-phosphate. Reaction R05339. No gene is listed for this step.
3) D-Fructose 6-phosphate => D-Fructose 1,6-bisphosphate. ATP + D-Fructose 6-phosphate <=> ADP + D-Fructose 1,6-bisphosphate (R00756, EC 2.7.1.11). Catalysed by 6-phosphofructokinase 1: pfk (TPADAL_0108).
4) D-Fructose 1,6-bisphosphate <=> D-Glyceraldehyde 3-phosphate. D-Fructose 1,6-bisphosphate <=> Glycerone phosphate + D-Glyceraldehyde 3-phosphate (R01068, EC 4.1.2.13). Catalysed by fructose-bisphosphate aldolase, class II: fbaB (TPADAL_0662).

[Further reactions]
- Glycine => L-Serine. 5,10-Methylenetetrahydrofolate + Glycine + H2O <=> Tetrahydrofolate + L-Serine (R00945, EC 2.1.2.1). Catalysed by glycine hydroxymethyltransferase: glyA (TPADAL_0329).
- 2-Phospho-D-glycerate <=> Phosphoenolpyruvate. 2-Phospho-D-glycerate <=> Phosphoenolpyruvate + H2O (R00658, EC 4.2.1.11). Catalysed by enolase 1/2/3: eno (TPADAL_0817).
- Acetate <=> Acetyl phosphate. ATP + Acetate <=> ADP + Acetyl phosphate (R00315, EC 2.7.2.1). Catalysed by acetate kinase: ackA (TPADAL_0476).
- Acetyl phosphate <=> Acetyl-CoA. Acetyl-CoA + Orthophosphate <=> CoA + Acetyl phosphate (R00230, EC 2.3.1.8). Catalysed by phosphate acetyltransferase: pta (TPADAL_0094).
- L-Serine => 5,10-Methylenetetrahydromethanopterin. L-Serine + 5,6,7,8-Tetrahydromethanopterin <=> 5,10-Methylenetetrahydromethanopterin + Glycine + H2O (R09099, EC 2.1.2.1). Catalysed by glycine hydroxymethyltransferase: glyA.
- 2-Phospho-D-glycerate <=> 3-Phospho-D-glycerate (R01518, EC 5.4.2.11). Catalysed by 2,3-bisphosphoglycerate-dependent phosphoglycerate mutase: TPADAL_0168.
